Pathway: Galactose metabolism - Bacillus sp. ABP14
KEGG pathway baap00052
Organism: Bacillus sp. ABP14 (Prokaryotes > Bacteria > Bacilli > Bacillus)
Projected from a reference pathway through KEGG orthologs, so not all of it need apply to this organism.
Only part of this genome's gene assignments is listed here.
Class: Metabolism > Carbohydrate metabolism

[Reactions]
Sucrose => D-Glucose + D-Fructose. Sucrose + H2O <=> D-Fructose + D-Glucose (R00801, EC 3.2.1.10). Catalysed by oligo-1,6-glucosidase: BGI23_19270.
D-Glucose 1-phosphate <=> UDP-glucose. UTP + D-Glucose 1-phosphate <=> Diphosphate + UDP-glucose (R00289, EC 2.7.7.9). Catalysed by UTP--glucose-1-phosphate uridylyltransferase: BGI23_23910.
